Path2Models BMID000000142669: Nitrotoluene degradation
Organism: Chamaesiphon minutus PCC 6605
3 reactions and 1 gene.
The model assigns no subsystems; reactions are grouped by the KEGG pathway of their KEGG reaction, so a group may be only a fragment of its pathway. Arrows are two-way because the pipeline did not curate directions.

- H2O + 2-hydroxylamino-4,6-dinitrotoluene + 2 NAD(+) ⇌ 2 H(+) + 2 NADH(2-) + 2,4,6-trinitrotoluene in the intracellular. R08042 (EC 1.-.-.-), encoded by Cha6605_2525.
- 2 H(+) + 2 NADH(2-) + 2,4,6-trinitrotoluene ⇌ 4-hydroxylamino-2,6-dinitrotoluene + H2O + 2 NAD(+) in the intracellular. R08017 (EC 1.-.-.-), encoded by Cha6605_2525.
- 2 H(+) + 2,4,6-trinitrotoluene + 2 NADPH ⇌ 4-hydroxylamino-2,6-dinitrotoluene + H2O + 2 NADP(+) in the intracellular. R08014 (EC 1.-.-.-, 1.7.1.-), encoded by Cha6605_2525.